A KEGG organism pathway
Organism: Sphingopyxis sp. MG (Prokaryotes > Bacteria > Alphaproteobacteria > Sphingopyxis)
Derived from the reference map by orthology, which does not show that the pathway is active here.

Reaction sequence 1:
Step 1: Pimeloyl-[acyl-carrier protein] => 8-Amino-7-oxononanoate. Pimeloyl-[acyl-carrier protein] + L-Alanine <=> 8-Amino-7-oxononanoate + Acyl-carrier protein + CO2 (R10124, EC 2.3.1.47). Catalysed by 8-amino-7-oxononanoate synthase: C3E99_05825.
Step 2: New starting compound: Pimeloyl-CoA => 8-Amino-7-oxononanoate. Pimeloyl-CoA + L-Alanine <=> 8-Amino-7-oxononanoate + CoA + CO2 (R03210, EC 2.3.1.47). Catalysed by 8-amino-7-oxononanoate synthase: C3E99_05825.
Step 3: 8-Amino-7-oxononanoate => 7,8-Diaminononanoate. S-Adenosyl-L-methionine + 8-Amino-7-oxononanoate <=> S-Adenosyl-4-methylthio-2-oxobutanoate + 7,8-Diaminononanoate (R03231, EC 2.6.1.62). Catalysed by adenosylmethionine---8-amino-7-oxononanoate aminotransferase: C3E99_05815.
Step 4: 7,8-Diaminononanoate => Dethiobiotin. ATP + 7,8-Diaminononanoate + CO2 <=> ADP + Orthophosphate + Dethiobiotin (R03182, EC 6.3.3.3). Catalysed by dethiobiotin synthetase: C3E99_05820.
Step 5: Dethiobiotin => Biotin. Dethiobiotin + Sulfur donor + 2 S-Adenosyl-L-methionine + 2 e- + 2 H+ <=> Biotin + 2 L-Methionine + 2 5'-Deoxyadenosine (R01078, EC 2.8.1.6). Catalysed by biotin synthase: bioB (C3E99_09020).

Reaction sequence 2 (genes listed for only part of it):
Step 1: Malonyl-[acyl-carrier protein] => Malonyl-[acp] methyl ester. Reaction R09543. No gene is listed for this step.
Step 2: Malonyl-[acp] methyl ester => 3-Ketoglutaryl-[acp] methyl ester. Malonyl-[acp] methyl ester + Malonyl-[acyl-carrier protein] <=> 3-Ketoglutaryl-[acp] methyl ester + CO2 + Acyl-carrier protein (R10115, EC 2.3.1.179). Catalysed by 3-oxoacyl-[acyl-carrier-protein] synthase II: fabF (C3E99_04895).
Step 3: 3-Ketoglutaryl-[acp] methyl ester => 3-Hydroxyglutaryl-[acp] methyl ester. 3-Ketoglutaryl-[acp] methyl ester + NADPH + H+ <=> 3-Hydroxyglutaryl-[acp] methyl ester + NADP+ (R10116, EC 1.1.1.100). Catalysed by 3-oxoacyl-[acyl-carrier protein] reductase: C3E99_01575, C3E99_01615, C3E99_01675, C3E99_01840, fabG (C3E99_04060), C3E99_12170, C3E99_13635, C3E99_15760.
Step 4: 3-Hydroxyglutaryl-[acp] methyl ester => Enoylglutaryl-[acp] methyl ester. 3-Hydroxyglutaryl-[acp] methyl ester <=> Enoylglutaryl-[acp] methyl ester + H2O (R10117, EC 4.2.1.59). Catalysed by 3-hydroxyacyl-[acyl-carrier-protein] dehydratase: fabZ (C3E99_05095).
Step 5: Enoylglutaryl-[acp] methyl ester => Glutaryl-[acp] methyl ester. Enoylglutaryl-[acp] methyl ester + NADPH + H+ <=> Glutaryl-[acp] methyl ester + NADP+ (R10118, EC 1.3.1.10). Catalysed by enoyl-[acyl-carrier protein] reductase I: C3E99_03620.
Step 6: Glutaryl-[acp] methyl ester => 3-Ketopimeloyl-[acp] methyl ester. Glutaryl-[acp] methyl ester + Malonyl-[acyl-carrier protein] <=> 3-Ketopimeloyl-[acp] methyl ester + CO2 + Acyl-carrier protein (R10119, EC 2.3.1.179). Catalysed by 3-oxoacyl-[acyl-carrier-protein] synthase II: fabF.
Step 7: 3-Ketopimeloyl-[acp] methyl ester => 3-Hydroxypimeloyl-[acp] methyl ester. 3-Ketopimeloyl-[acp] methyl ester + NADPH + H+ <=> 3-Hydroxypimeloyl-[acp] methyl ester + NADP+ (R10120, EC 1.1.1.100). Catalysed by 3-oxoacyl-[acyl-carrier protein] reductase: C3E99_01575, C3E99_01615, C3E99_01675, C3E99_01840, fabG, C3E99_12170, C3E99_13635, C3E99_15760.
Step 8: 3-Hydroxypimeloyl-[acp] methyl ester => Enoylpimeloyl-[acp] methyl ester. 3-Hydroxypimeloyl-[acp] methyl ester <=> Enoylpimeloyl-[acp] methyl ester + H2O (R10121, EC 4.2.1.59). Catalysed by 3-hydroxyacyl-[acyl-carrier-protein] dehydratase: fabZ.
Step 9: Enoylpimeloyl-[acp] methyl ester => Pimeloyl-[acyl-carrier protein] methyl ester. Enoylpimeloyl-[acp] methyl ester + NADPH + H+ <=> Pimeloyl-[acyl-carrier protein] methyl ester + NADP+ (R10122, EC 1.3.1.10). Catalysed by enoyl-[acyl-carrier protein] reductase I: C3E99_03620.
Step 10: Pimeloyl-[acyl-carrier protein] methyl ester => Pimeloyl-[acyl-carrier protein]. Reaction R09725. No gene is listed for this step.

Further reactions:
8-Amino-7-(carboxyamino)nonanoate => Dethiobiotin. 8-Amino-7-(carboxyamino)nonanoate + ATP <=> Dethiobiotin + ADP + Orthophosphate (R12934, EC 6.3.3.3). Catalysed by dethiobiotin synthetase: C3E99_05820.
Biotin => Biotinyl-5'-AMP. ATP + Biotin <=> Diphosphate + Biotinyl-5'-AMP (R01074, EC 6.3.4.15). Catalysed by BirA family transcriptional regulator, biotin operon repressor / biotin---[acetyl-CoA-carboxylase] ligase: C3E99_08045.
Biotinyl-5'-AMP => Holo-[carboxylase]. Biotinyl-5'-AMP + Apo-[carboxylase] <=> AMP + Holo-[carboxylase] (R05145, EC 6.3.4.15). Catalysed by BirA family transcriptional regulator, biotin operon repressor / biotin---[acetyl-CoA-carboxylase] ligase: C3E99_08045.

Other genes on the map:
C3E99_01415: aminotransferase class V-fold PLP-dependent enzyme [K00654; EC 2.3.1.50]

The pathway described above: Biotin metabolism - Sphingopyxis sp. MG
KEGG pathway spho00780
Class: Metabolism > Metabolism of cofactors and vitamins

Modules complete in this genome:
Biotin biosynthesis, pimeloyl-ACP/CoA => biotin (M00123)
